One subsystem of Path2Models BMID000000140921, a genome-scale metabolic model of Pediococcus claussenii (strain ATCC BAA-344 / DSM 14800 / JCM 18046 / KCTC 3811 / P06): 6 reactions and 4 genes.
The model assigns no subsystems; reactions are grouped by the KEGG pathway of their KEGG reaction, so a group may be only a fragment of its pathway. Arrows are two-way because the pipeline did not curate directions.

1. L-Glutamate:ammonia ligase (ADP-forming), EC 6.3.1.2
   H(+) + L-glutamine zwitterion + ADP + phosphate <-> NH4(+) + ATP + L-glutamate  (intracellular)
   Genes: PECL_1092

2. L-glutamate:NAD+ oxidoreductase (transaminating), EC 1.4.1.14
   H(+) + NADH(2-) + 2-oxoglutarate + L-glutamine zwitterion <-> NAD(+) + 2 L-glutamate  (intracellular)
   Genes: PECL_1169

3. L-Glutamate:NADP+ oxidoreductase (transaminating), EC 1.4.1.13
   H(+) + 2-oxoglutarate + L-glutamine zwitterion + NADPH <-> NADP(+) + 2 L-glutamate  (intracellular)
   Genes: PECL_1169

4. Carbon-dioxide:ammonia ligase (ADP-forming,carbamate-phosphorylating), EC 6.3.4.16
   3 H(+) + carbamoyl phosphate(2-) + 2 ADP + phosphate <-> CO(2) + NH4(+) + H2O + 2 ATP  (intracellular)
   Genes: PECL_1705

5. carbonate hydro-lyase (carbon-dioxide-forming), EC 1.6.5.4, 4.2.1.1
   H(+) + bicarbonate <-> CO(2) + H2O  (intracellular)
   Genes: PECL_177

6. ATP:carbamate phosphotransferase, EC 2.7.2.2, 6.3.4.16
   ATP + carbamate <-> carbamoyl phosphate(2-) + ADP  (intracellular)
   Genes: PECL_1705

Subsystem: Nitrogen metabolism